One subsystem of iYL1228 strain model KP9723, a genome-scale metabolic model of Klebsiella pneumoniae strain KP9723: 21 reactions and 24 genes.

1. 3-deoxy-D-arabino-heptulosonate 7-phosphate synthetase, EC 2.5.1.54
   D-Erythrose 4-phosphate + H2O + Phosphoenolpyruvate → 2-Dehydro-3-deoxy-D-arabino-heptonate 7-phosphate + Phosphate  (cytosol)
   Genes: aroF or aroG or aroH

2. 3-dehydroquinate synthase, EC 4.2.3.4
   2-Dehydro-3-deoxy-D-arabino-heptonate 7-phosphate → 3-Dehydroquinate + Phosphate  (cytosol)
   Genes: aroB

3. 3-dehydroquinate dehydratase, irreversible, EC 4.2.1.10
   3-Dehydroquinate → 3-Dehydroshikimate + H2O  (cytosol)
   Genes: aroD

4. Shikimate dehydrogenase, EC 1.1.1.25, 1.1.1.282
   3-Dehydroshikimate + H+ + Nicotinamide adenine dinucleotide phosphate - reduced ⇌ Nicotinamide adenine dinucleotide phosphate + Shikimate  (cytosol)
   Genes: aroE or aroE

5. Shikimate kinase, EC 2.7.1.71
   ATP C10H12N5O13P3 + Shikimate → ADP C10H12N5O10P2 + H+ + Shikimate 5-phosphate  (cytosol)
   Genes: aroK or aroL

6. 3-phosphoshikimate 1-carboxyvinyltransferase, EC 2.5.1.19
   Phosphoenolpyruvate + Shikimate 5-phosphate ⇌ 5-O-(1-Carboxyvinyl)-3-phosphoshikimate + Phosphate  (cytosol)
   Genes: aroA

7. Chorismate synthase, EC 4.2.3.5
   5-O-(1-Carboxyvinyl)-3-phosphoshikimate → Chorismate + Phosphate  (cytosol)
   Genes: aroC

8. Anthranilate synthase, EC 4.1.3.27
   Chorismate + L-Glutamine → Anthranilate + L-Glutamate + H+ + Pyruvate  (cytosol)
   Genes: trpD and trpE

9. Acetyl-CoA:anthranilate acetyltransferase
   Acetyl-CoA + Anthranilate → N-Acetylanthranilate + Coenzyme A  (cytosol)
   Genes: nhoA

10. Anthranilate phosphoribosyltransferase, EC 2.4.2.18
   Anthranilate + 5-Phospho-alpha-D-ribose 1-diphosphate → Diphosphate + N-(5-Phospho-D-ribosyl)anthranilate  (cytosol)
   Genes: trpD

11. Phosphoribosylanthranilate isomerase (irreversible), EC 5.3.1.24
   N-(5-Phospho-D-ribosyl)anthranilate → 1-(2-Carboxyphenylamino)-1-deoxy-D-ribulose 5-phosphate  (cytosol)
   Genes: trpC

12. Indole-3-glycerol-phosphate synthase, EC 4.1.1.48
   1-(2-Carboxyphenylamino)-1-deoxy-D-ribulose 5-phosphate + H+ → C'-(3-Indolyl)-glycerol 3-phosphate + CO2 + H2O  (cytosol)
   Genes: trpC

13. Tryptophan synthase (indoleglycerol phosphate), EC 4.2.1.20
   C'-(3-Indolyl)-glycerol 3-phosphate + L-Serine → Glyceraldehyde 3-phosphate + H2O + L-Tryptophan  (cytosol)
   Genes: trpB and trpA

14. Tryptophan synthase (indoleglycerol phosphate), EC 4.1.2.8, 4.2.1.20
   C'-(3-Indolyl)-glycerol 3-phosphate → Glyceraldehyde 3-phosphate + Indole  (cytosol)
   Genes: trpB and trpA

15. Tryptophan synthase (indole), EC 4.2.1.122, 4.2.1.20
   Indole + L-Serine → H2O + L-Tryptophan  (cytosol)
   Genes: trpB and trpA

16. Phenylalanine transaminase, EC 2.6.1.1, 2.6.1.5, 2.6.1.57
   2-Oxoglutarate + L-Phenylalanine ⇌ L-Glutamate + Phenylpyruvate  (cytosol)
   Genes: ybdL or aspC or KPN_01365 or tyrB or ilvE

17. Tyrosine transaminase, EC 2.6.1.1, 2.6.1.5, 2.6.1.57
   2-Oxoglutarate + L-Tyrosine ⇌ 3-(4-Hydroxyphenyl)pyruvate + L-Glutamate  (cytosol)
   Genes: KPN_01365 or tyrB or ybdL or aspC

18. Chorismate mutase, EC 5.4.99.5
   Chorismate → Prephenate  (cytosol)
   Genes: pheA or tyrA

19. Prephenate dehydrogenase, EC 1.3.1.12
   Nicotinamide adenine dinucleotide + Prephenate → 3-(4-Hydroxyphenyl)pyruvate + CO2 + Nicotinamide adenine dinucleotide - reduced  (cytosol)
   Genes: tyrA

20. Prephenate dehydratase, EC 4.2.1.51, 4.2.1.91
   H+ + Prephenate → CO2 + H2O + Phenylpyruvate  (cytosol)
   Genes: pheA

21. Phospho-L-tyrosine phosphatase (periplasmic)
   H2O + Phosphotyrosine → Phosphate + L-Tyrosine  (periplasm)
   Genes: aphA

Subsystem: Tyrosine, Tryptophan, and Phenylalanine Metabolism